2702.422 (emmamglass/bacterialvaginosis_interactions): Alanine, aspartate and glutamate metabolism
Organism: Gardnerella vaginalis
9 reactions and 13 genes.
The model file names no subsystems; reactions are grouped by the subsystem or pathway that their identifiers have in BiGG, VMH, KEGG or MetaCyc, so a group may be only a fragment of its pathway.
Gene identifiers with a prefix, such as gvg:HMPREF0421_20588, appear to be sequence matches in KEGG and can belong to other species.

reaction | equation | compartment | EC | gene rule | PMID
ARGSS | Citrulline + ATP + L-Aspartate -> PPi + AMP + 2 H+ + L-Argininosuccinate | cytosol | 6.3.4.5 | gvg:HMPREF0421_20588 | -
2-(Nomega-L-arginino)succinate arginine-lyase (fumarate-forming) | L-Argininosuccinate <-> L-Arginine + Fumarate | cytosol | 4.3.2.1 | gvh:HMPREF9231_0962 | -
ALT | L-Alanine + 2-Oxoglutarate <-> Pyruvate + L-Glutamate | cytosol | 2.6.1.2 | gvh:HMPREF9231_0108 or gvg:HMPREF0421_20798 | -
Glucosamine--Fructose-6-Phosphate Aminotransferase (Isomerizing) | L-Glutamine + D-fructose-6-phosphate <-> D-Glucosamine phosphate + L-Glutamate | cytosol | 2.6.1.16 | gvg:HMPREF0421_20924 | -
2-oxoglutarate-glutamate aminotransferase | 2-Oxoglutarate + L-Aspartate <-> Oxaloacetate + L-Glutamate | cytosol | 2.6.1.1 | gvg:HMPREF0421_20325 | -
Glutamate-Ammonia Ligase | ATP + NH3 + L-Glutamate -> ADP + Phosphate + L-Glutamine + H+ | cytosol | 6.3.1.2 | gvg:HMPREF0421_20521 or gvg:HMPREF0421_20432 | -
GLUN | H2O + L-Glutamine -> NH3 + L-Glutamate | cytosol | 3.5.1.2, 3.5.1.38, 6.3.5.4 | haxi:HAALTHF_04080n or gvh:HMPREF9231_0806 or gvg:HMPREF0421_20757 | -
GOGAT | NADP + 2 L-Glutamate <-> NADPH + 2-Oxoglutarate + L-Glutamine + H+ | cytosol | 1.4.1.13 | pho:PH0876 or dps:DP0632 | -
Glutamate Dehydrogenase 2 | H2O + NADP + L-Glutamate <-> NADPH + NH3 + 2-Oxoglutarate + H+ | cytosol | 1.4.1.3, 1.4.1.4 | pho:PH0876 or dps:DP0632 | -